A KEGG organism pathway
Organism: Arthrobacter alpinus R3.8 (Prokaryotes > Bacteria > Actinomycetota > Arthrobacter)
Derived from the reference map by orthology, which does not show that the pathway is active here.

Reactions
- L-Glutamate => gamma-L-Glutamyl-L-cysteine. ATP + L-Glutamate + L-Cysteine <=> ADP + Orthophosphate + gamma-L-Glutamyl-L-cysteine (R00894, EC 6.3.2.2). Catalysed by glutamate---cysteine ligase / carboxylate-amine ligase: AOC05_12510.
- Glutathione => Glutathione disulfide. Hydrogen peroxide + 2 Glutathione <=> Glutathione disulfide + 2 H2O (R00274, EC 1.11.1.9). Catalysed by glutathione peroxidase: AOC05_17045.
- Cys-Gly => Glycine + L-Cysteine. Cys-Gly + H2O <=> L-Cysteine + Glycine (R00899, EC 3.4.11.1, 3.4.11.2). Catalysed by leucyl aminopeptidase: AOC05_05170; aminopeptidase N: AOC05_08105, AOC05_06770.
- R-S-Cysteinylglycine => S-Substituted L-cysteine + Glycine. R-S-Cysteinylglycine + H2O <=> S-Substituted L-cysteine + Glycine (R04951, EC 3.4.11.1, 3.4.11.2). Catalysed by leucyl aminopeptidase: AOC05_05170; aminopeptidase N: AOC05_08105, AOC05_06770.
- NADP+ => NADPH. Isocitrate + NADP+ <=> 2-Oxoglutarate + CO2 + NADPH + H+ (R00267, EC 1.1.1.42). Catalysed by isocitrate dehydrogenase: AOC05_02155.
- NADP+ => NADPH. 6-Phospho-D-gluconate + NADP+ <=> D-Ribulose 5-phosphate + CO2 + NADPH + H+ (R01528, EC 1.1.1.44). Catalysed by 6-phosphogluconate dehydrogenase: AOC05_09125, AOC05_15405.
- NADP+ => NADPH. beta-D-Glucose 6-phosphate + NADP+ <=> D-Glucono-1,5-lactone 6-phosphate + NADPH + H+ (R02736, EC 1.1.1.363, 1.1.1.49). Catalysed by glucose-6-phosphate 1-dehydrogenase: AOC05_09315, AOC05_06605.

Name of this pathway: Glutathione metabolism - Arthrobacter alpinus R3.8
KEGG pathway aaq00480
Class: Metabolism > Metabolism of other amino acids
